Pathway: Degradation of aromatic compounds - Streptomyces ferrugineus
KEGG pathway sfeu01220
Organism: Streptomyces ferrugineus (Prokaryotes > Bacteria > Actinomycetota > Streptomyces)
The steps and any description are KEGG's general ones. This genome's genes are matched to them by orthology.
Only part of this genome's gene assignments is listed here.
Class: Pathway map

Microorganisms are known to be capable of degrading diverse chemical substances including man-made chemicals in the environment that are mostly aromatic compounds. This diagram illustrates combination patterns of reaction modules for biodegradation of aromatic compounds, consisting of three main types of ring dihydroxylation modules, followed by meta- or ortho-cleavage modules, together with an optional preprocessing module for converting methyl group to carboxyl group on the aromatic ring.

Xylene degradation, xylene => methylbenzoate (module M00537, partly present):
1) p-Xylene => 4-Methylbenzyl alcohol. Reaction R05288.
2) 4-Methylbenzyl alcohol => p-Tolualdehyde. 4-Methylbenzyl alcohol + NAD+ <=> p-Tolualdehyde + NADH + H+ (R05282, EC 1.1.1.90). Catalysed by aryl-alcohol dehydrogenase: IM697_20440.
3) p-Tolualdehyde => Toluate. p-Tolualdehyde + NADP+ + H2O <=> Toluate + NADPH + H+ (R05289, EC 1.2.1.28). Catalysed by benzaldehyde dehydrogenase (NAD): IM697_19860, IM697_29015.
4) New starting compound: o-Xylene => 2-Methylbenzyl alcohol. Reaction R05442.
5) 2-Methylbenzyl alcohol => 2-Methylbenzaldehyde. 2-Methylbenzyl alcohol + NAD+ <=> 2-Methylbenzaldehyde + NADH + H+ (R05348, EC 1.1.1.90). Catalysed by aryl-alcohol dehydrogenase: IM697_20440.
6) 2-Methylbenzaldehyde => o-Toluate. 2-Methylbenzaldehyde + NADP+ + H2O <=> o-Toluate + NADPH + H+ (R05663, EC 1.2.1.28). Catalysed by benzaldehyde dehydrogenase (NAD): IM697_19860, IM697_29015.
7) New starting compound: m-Xylene => 3-Methylbenzyl alcohol. Reaction R05443.
8) 3-Methylbenzyl alcohol => 3-Methylbenzaldehyde. 3-Methylbenzyl alcohol + NAD+ <=> 3-Methylbenzaldehyde + NADH + H+ (R05347, EC 1.1.1.90). Catalysed by aryl-alcohol dehydrogenase: IM697_20440.
9) 3-Methylbenzaldehyde => m-Methylbenzoate. 3-Methylbenzaldehyde + NADP+ + H2O <=> m-Methylbenzoate + NADPH + H+ (R05664, EC 1.2.1.28). Catalysed by benzaldehyde dehydrogenase (NAD): IM697_19860, IM697_29015.

Toluene degradation, toluene => benzoate (module M00538, partly present):
1) Toluene => Benzyl alcohol. Reaction R02550.
2) Benzyl alcohol => Benzaldehyde. Benzyl alcohol + NAD+ <=> Benzaldehyde + NADH + H+ (R01763, EC 1.1.1.90). Catalysed by aryl-alcohol dehydrogenase: IM697_20440.
3) Benzaldehyde => Benzoate. Benzaldehyde + NAD+ + H2O <=> Benzoate + NADH + H+ (R01419, EC 1.2.1.28). Catalysed by benzaldehyde dehydrogenase (NAD): IM697_19860, IM697_29015.

Further reactions:
  2-Hydroxymuconate semialdehyde => 2-Hydroxymuconate. 2-Hydroxymuconate semialdehyde + NAD+ + H2O <=> 2-Hydroxymuconate + NADH + H+ (R02762, EC 1.2.1.85). Catalysed by aminomuconate-semialdehyde/2-hydroxymuconate-6-semialdehyde dehydrogenase: IM697_27560.
  Acetaldehyde => Acetyl-CoA. Acetaldehyde + CoA + NAD+ <=> Acetyl-CoA + NADH + H+ (R00228, EC 1.2.1.10). Catalysed by acetaldehyde dehydrogenase / alcohol dehydrogenase: adhE (IM697_23975).
  2-Hydroxy-5-methyl-cis,cis-muconic semialdehyde => 2-Hydroxy-5-methyl-cis,cis-muconate. 2-Hydroxy-5-methyl-cis,cis-muconic semialdehyde + NAD+ + H2O <=> 2-Hydroxy-5-methyl-cis,cis-muconate + NADH + H+ (R05353, EC 1.2.1.85). Catalysed by aminomuconate-semialdehyde/2-hydroxymuconate-6-semialdehyde dehydrogenase: IM697_27560.
  trans-Cinnamate => cis-3-(3-Carboxyethenyl)-3,5-cyclohexadiene-1,2-diol. trans-Cinnamate + Oxygen + NADH + H+ <=> cis-3-(3-Carboxyethenyl)-3,5-cyclohexadiene-1,2-diol + NAD+ (R06783, EC 1.14.12.19). Catalysed by 3-phenylpropionate/trans-cinnamate dioxygenase ferredoxin reductase component: IM697_09095, IM697_11345, IM697_27570, IM697_37720.
  trans-3-Hydroxycinnamate => trans-2,3-Dihydroxycinnamate. trans-3-Hydroxycinnamate + Oxygen + NADH + H+ <=> trans-2,3-Dihydroxycinnamate + H2O + NAD+ (R06787, EC 1.14.13.127). Catalysed by 3-(3-hydroxy-phenyl)propionate hydroxylase: IM697_28960, IM697_39765.
  3,4-Dihydroxyphenylacetate => 2-Hydroxy-5-carboxymethylmuconate semialdehyde. 3,4-Dihydroxyphenylacetate + Oxygen <=> 2-Hydroxy-5-carboxymethylmuconate semialdehyde (R03303, EC 1.13.11.15). Catalysed by 3,4-dihydroxyphenylacetate 2,3-dioxygenase: IM697_27555.
  5-Carboxymethyl-2-hydroxymuconate <=> 5-Carboxy-2-oxohept-3-enedioate (R04379, EC 5.3.3.10). Catalysed by 5-carboxymethyl-2-hydroxymuconate isomerase: IM697_10745.
  2-Oxo-2,3-dihydrofuran-5-acetate => 3-Oxoadipate. 2-Oxo-2,3-dihydrofuran-5-acetate + H2O <=> 3-Oxoadipate (R02991, EC 3.1.1.24). Catalysed by 3-oxoadipate enol-lactonase: IM697_25020; 3-oxoadipate enol-lactonase / 4-carboxymuconolactone decarboxylase: pcaD (IM697_28790), pcaC (IM697_31215).
  3,4-Dihydroxybenzoate => 3-Carboxy-cis,cis-muconate. 3,4-Dihydroxybenzoate + Oxygen <=> 3-Carboxy-cis,cis-muconate (R01631, EC 1.13.11.3). Catalysed by protocatechuate 3,4-dioxygenase, alpha subunit: pcaG (IM697_28780); protocatechuate 3,4-dioxygenase, beta subunit: pcaH (IM697_28775).
  3-Carboxy-cis,cis-muconate => 2-Carboxy-2,5-dihydro-5-oxofuran-2-acetate. 2-Carboxy-2,5-dihydro-5-oxofuran-2-acetate <=> 3-Carboxy-cis,cis-muconate (R03307, EC 5.5.1.2). Catalysed by 3-carboxy-cis,cis-muconate cycloisomerase: pcaB (IM697_28785).
  2-Carboxy-2,5-dihydro-5-oxofuran-2-acetate => 2-Oxo-2,3-dihydrofuran-5-acetate. 2-Carboxy-2,5-dihydro-5-oxofuran-2-acetate <=> 2-Oxo-2,3-dihydrofuran-5-acetate + CO2 (R03470, EC 4.1.1.44). Catalysed by 3-oxoadipate enol-lactonase / 4-carboxymuconolactone decarboxylase: pcaD, pcaC.
  4-Hydroxybenzoate => 3,4-Dihydroxybenzoate. 4-Hydroxybenzoate + Oxygen + NADPH + H+ <=> 3,4-Dihydroxybenzoate + NADP+ + H2O (R01298, EC 1.14.13.2). Catalysed by p-hydroxybenzoate 3-monooxygenase: IM697_05535, IM697_16260, IM697_19855.
  3-Hydroxybenzaldehyde => 3-Hydroxybenzoate. 3-Hydroxybenzaldehyde + NAD+ + H2O <=> 3-Hydroxybenzoate + NADH + H+ (R07667, EC 1.2.1.28). Catalysed by benzaldehyde dehydrogenase (NAD): IM697_19860, IM697_29015.
  Phenol => 4-Hydroxybenzoate. 4-Hydroxybenzoate <=> Phenol + CO2 (R01238, EC 4.1.1.61). Catalysed by flavin prenyltransferase: IM697_41425.
  Adipate semialdehyde => Adipate. Adipate semialdehyde + NADP+ + H2O <=> Adipate + NADPH + H+ (R05099, EC 1.2.1.4). Catalysed by NADP-dependent aldehyde dehydrogenase: IM697_12885.
  2,4-Dichlorophenol => 3,5-Dichlorocatechol. 2,4-Dichlorophenol + Oxygen + NADPH + H+ <=> 3,5-Dichlorocatechol + NADP+ + H2O (R03997, EC 1.14.13.20). Catalysed by 2,4-dichlorophenol 6-monooxygenase: IM697_19750.
  2-Chloromaleylacetate => 2-Maleylacetate. 2-Chloromaleylacetate + NADH <=> 2-Maleylacetate + NAD+ + Cl- (R05355, EC 1.3.1.32). Catalysed by maleylacetate reductase: IM697_19740.
  4-Chlorophenol => 4-Chlorocatechol. 4-Chlorophenol + Oxygen + NADPH + H+ <=> 4-Chlorocatechol + NADP+ + H2O (R05441, EC 1.14.13.20). Catalysed by 2,4-dichlorophenol 6-monooxygenase: IM697_19750.
  3-(3-Hydroxyphenyl)propanoic acid => 3-(2,3-Dihydroxyphenyl)propanoate. 3-(3-Hydroxyphenyl)propanoic acid + Oxygen + NADH + H+ <=> 3-(2,3-Dihydroxyphenyl)propanoate + H2O + NAD+ (R06786, EC 1.14.13.127). Catalysed by 3-(3-hydroxy-phenyl)propionate hydroxylase: IM697_28960, IM697_39765.
  Phenylpropanoate => cis-3-(Carboxy-ethyl)-3,5-cyclo-hexadiene-1,2-diol. Phenylpropanoate + Oxygen + NADH + H+ <=> cis-3-(Carboxy-ethyl)-3,5-cyclo-hexadiene-1,2-diol + NAD+ (R06782, EC 1.14.12.19). Catalysed by 3-phenylpropionate/trans-cinnamate dioxygenase ferredoxin reductase component: IM697_09095, IM697_11345, IM697_27570, IM697_37720.
  1-Hydroxymethylnaphthalene => 1-Naphthaldehyde. 1-Hydroxymethylnaphthalene + NAD+ <=> 1-Naphthaldehyde + NADH + H+ (R06917, EC 1.1.1.1). Catalysed by S-(hydroxymethyl)glutathione dehydrogenase / alcohol dehydrogenase: IM697_10150, IM697_13935; acetaldehyde dehydrogenase / alcohol dehydrogenase: adhE; alcohol dehydrogenase, propanol-preferring: IM697_07465, IM697_25775, IM697_26360, IM697_28090.
  (2-Naphthyl)methanol => 2-Naphthaldehyde. (2-Naphthyl)methanol + NAD+ <=> 2-Naphthaldehyde + NADH + H+ (R06927, EC 1.1.1.1). Catalysed by S-(hydroxymethyl)glutathione dehydrogenase / alcohol dehydrogenase: IM697_10150, IM697_13935; acetaldehyde dehydrogenase / alcohol dehydrogenase: adhE; alcohol dehydrogenase, propanol-preferring: IM697_07465, IM697_25775, IM697_26360, IM697_28090.
  2-Bromomaleylacetate => 2-Maleylacetate. 2-Bromomaleylacetate + NADH + H+ <=> 2-Maleylacetate + NAD+ + Bromide (R07781, EC 1.3.1.32). Catalysed by maleylacetate reductase: IM697_19740.
